One subsystem of Path2Models BMID000000141858, a genome-scale metabolic model of Bifidobacterium animalis subsp. lactis CNCM I-2494: 2 reactions and 2 genes.
The model assigns no subsystems; reactions are grouped by the KEGG pathway of their KEGG reaction, so a group may be only a fragment of its pathway. Arrows are two-way because the pipeline did not curate directions.

- H(+) + 2-(carboxylatomethyl)-5-oxo-2,5-dihydro-2-furoate(2-) <=> CO(2) + 5-oxo-4,5-dihydro-2-furylacetate in the intracellular. 4-Carboxymuconolactone carboxy-lyase (EC 4.1.1.44), encoded by BALAC2494_01887. KEGG R03470.
- H(+) + NADH(2-) + acetyl-CoA(4-) <=> CoA + acetaldehyde + NAD(+) in the intracellular. acetaldehyde:NAD+ oxidoreductase (CoA-acetylating) (EC 1.2.1.10), encoded by BALAC2494_00754. KEGG R00228.

Genes: BALAC2494_01887, BALAC2494_00754

Subsystem: Benzoate degradation